Phycisphaera-mikurensis (paromita98/RECONSTRUCTION-OF-GENOME-SCALE-METABOLIC-MODEL): putrescine degradation V
Organism: Phycisphaera mikurensis
3 reactions and 1 gene.

- 2 H+ + NADH + beta-Alanine <-> H2O + NAD + 3-Aminopropanal in the cytosol. 3-aminopropanal:NAD+ oxidoreductase (EC 1.2.1.3, 1.1.1.70), encoded by NC_017080_1_3040676_3042100.
- H2O + NAD + 4-Aminobutanal -> 2 H+ + NADH + GABA in the cytosol. 4-aminobutanal:NAD+ 1-oxidoreductase (EC 1.2.1.3, 1.1.1.70), encoded by NC_017080_1_3040676_3042100.
- 2 H2O + NAD + 1-Pyrroline -> 2 H+ + NADH + GABA in the cytosol. 1-pyrroline dehydrogenase (EC 1.2.1.19, 1.5.1.35), no gene assigned.